BF (cumbof/muODE): toxoflavin biosynthesis
Organism: an organism or community that the file does not name
4 reactions and 2 genes.

- 3 H2O + GTP => 3 H+ + PPi + Formate + 2,5-Diamino-6-(5'-phosphoribosylamino)-4-pyrimidineone in the cytosol. GTP 7,8-8,9-dihydrolase (diphosphate-forming) (EC 3.5.4.25), encoded by CR626927_1_517.
- H+ + H2O + 2,5-Diamino-6-(5'-phosphoribosylamino)-4-pyrimidineone => NH3 + 5-Amino-6--5-phosphoribosylaminouracil in the cytosol. 2,5-Diamino-6-hydroxy-4-(5-phosphoribosylamino)-pyrimidine 2-aminohydrolase (EC 3.5.4.26), encoded by CR626927_1_430.
- NADP + 5-Amino-6--5-phosphoribitylaminouracil <=> H+ + NADPH + 5-Amino-6--5-phosphoribosylaminouracil in the cytosol. 5-amino-6-(5-phosphoribitylamino)uracil:NADP+ 1'-oxidoreductase (EC 1.1.1.193), encoded by CR626927_1_430.
- H+ + H2O + 2,5-diamino-6-ribitylamino-4(3H)-pyrimidinone 5'-phosphate => NH3 + 5-Amino-6--5-phosphoribitylaminouracil in the cytosol. 2,5-diamino-6-ribitylamino-4(3H)-pyrimidinone 5'-phosphate deaminase (EC 3.5.4.26), encoded by CR626927_1_430.

Genes: CR626927_1_517, CR626927_1_430